A KEGG organism pathway
Organism: Bibersteinia trehalosi USDA-ARS-USMARC-189 (Prokaryotes > Bacteria > other Gammaproteobacteria > Bibersteinia)
Genes are placed on KEGG's reference pathway by orthology. The organism may not use every step.

## Reaction sequence 1
(1) D-Fructose 6-phosphate => D-Glucosamine 6-phosphate. L-Glutamine + D-Fructose 6-phosphate <=> L-Glutamate + D-Glucosamine 6-phosphate (R00768, EC 2.6.1.16). Catalysed by glutamine---fructose-6-phosphate transaminase (isomerizing): F543_3620.
(2) D-Glucosamine 6-phosphate => alpha-D-Glucosamine 1-phosphate. alpha-D-Glucosamine 1-phosphate <=> D-Glucosamine 6-phosphate (R02060, EC 5.4.2.10). Catalysed by phosphoglucosamine mutase: F543_19990.
(3) alpha-D-Glucosamine 1-phosphate => N-Acetyl-alpha-D-glucosamine 1-phosphate. Acetyl-CoA + alpha-D-Glucosamine 1-phosphate <=> CoA + N-Acetyl-alpha-D-glucosamine 1-phosphate (R05332, EC 2.3.1.157). Catalysed by bifunctional UDP-N-acetylglucosamine pyrophosphorylase / glucosamine-1-phosphate N-acetyltransferase: F543_11570.
(4) N-Acetyl-alpha-D-glucosamine 1-phosphate => UDP-N-acetyl-alpha-D-glucosamine. UTP + N-Acetyl-alpha-D-glucosamine 1-phosphate <=> Diphosphate + UDP-N-acetyl-alpha-D-glucosamine (R00416, EC 2.7.7.23). Catalysed by bifunctional UDP-N-acetylglucosamine pyrophosphorylase / glucosamine-1-phosphate N-acetyltransferase: F543_11570.
(5) UDP-N-acetyl-alpha-D-glucosamine => UDP-N-acetyl-3-(1-carboxyvinyl)-D-glucosamine. Phosphoenolpyruvate + UDP-N-acetyl-alpha-D-glucosamine <=> UDP-N-acetyl-3-(1-carboxyvinyl)-D-glucosamine + Orthophosphate (R00660, EC 2.5.1.7). Catalysed by UDP-N-acetylglucosamine 1-carboxyvinyltransferase: F543_6490.
(6) UDP-N-acetyl-3-(1-carboxyvinyl)-D-glucosamine => UDP-N-acetylmuramate. UDP-N-acetylmuramate + NAD+ <=> UDP-N-acetyl-3-(1-carboxyvinyl)-D-glucosamine + NADH + H+ (R03191, EC 1.3.1.98). Catalysed by UDP-N-acetylmuramate dehydrogenase: F543_21280. Alternatively: UDP-N-acetylmuramate + NADP+ <=> UDP-N-acetyl-3-(1-carboxyvinyl)-D-glucosamine + NADPH + H+ (R03192, EC 1.3.1.98). Catalysed by UDP-N-acetylmuramate dehydrogenase: F543_21280.

## Reaction sequence 2
(1) Sedoheptulose 7-phosphate <=> D-glycero-beta-D-manno-Heptose 7-phosphate (R05645, EC 5.3.1.28). Catalysed by D-sedoheptulose 7-phosphate isomerase: F543_9400.
(2) D-glycero-beta-D-manno-Heptose 7-phosphate => D-glycero-beta-D-manno-Heptose 1,7-bisphosphate. ATP + D-glycero-beta-D-manno-Heptose 7-phosphate <=> ADP + D-glycero-beta-D-manno-Heptose 1,7-bisphosphate (R05646, EC 2.7.1.167). Catalysed by D-beta-D-heptose 7-phosphate kinase / D-beta-D-heptose 1-phosphate adenosyltransferase: F543_9130.
(3) D-glycero-beta-D-manno-Heptose 1,7-bisphosphate => D-glycero-beta-D-manno-Heptose 1-phosphate. D-glycero-beta-D-manno-Heptose 1,7-bisphosphate + H2O <=> D-glycero-beta-D-manno-Heptose 1-phosphate + Orthophosphate (R05647, EC 3.1.3.82). Catalysed by D-glycero-D-manno-heptose 1,7-bisphosphate phosphatase: F543_10190.
(4) D-glycero-beta-D-manno-Heptose 1-phosphate => ADP-D-glycero-beta-D-manno-heptose. ATP + D-glycero-beta-D-manno-Heptose 1-phosphate <=> Diphosphate + ADP-D-glycero-beta-D-manno-heptose (R05644, EC 2.7.7.70). Catalysed by D-beta-D-heptose 7-phosphate kinase / D-beta-D-heptose 1-phosphate adenosyltransferase: F543_9130.
(5) ADP-D-glycero-beta-D-manno-heptose <=> ADP-L-glycero-beta-D-manno-heptose (R05176, EC 5.1.3.20). Catalysed by ADP-L-glycero-D-manno-heptose 6-epimerase: F543_22230.

## Reaction sequence 3
(1) D-Ribulose 5-phosphate => D-Arabinose 5-phosphate. D-Arabinose 5-phosphate <=> D-Ribulose 5-phosphate (R01530, EC 5.3.1.13). Catalysed by arabinose-5-phosphate isomerase: F543_5530.
(2) D-Arabinose 5-phosphate => 3-Deoxy-D-manno-octulosonate 8-phosphate. 3-Deoxy-D-manno-octulosonate 8-phosphate + Orthophosphate <=> Phosphoenolpyruvate + D-Arabinose 5-phosphate + H2O (R03254, EC 2.5.1.55). Catalysed by 2-dehydro-3-deoxyphosphooctonate aldolase (KDO 8-P synthase): F543_6940.
(3) 3-Deoxy-D-manno-octulosonate 8-phosphate => 3-Deoxy-D-manno-octulosonate. 3-Deoxy-D-manno-octulosonate 8-phosphate + H2O <=> 3-Deoxy-D-manno-octulosonate + Orthophosphate (R03350, EC 3.1.3.45). Catalysed by 3-deoxy-D-manno-octulosonate 8-phosphate phosphatase (KDO 8-P phosphatase): F543_17970.
(4) 3-Deoxy-D-manno-octulosonate => CMP-3-deoxy-D-manno-octulosonate. CTP + 3-Deoxy-D-manno-octulosonate <=> Diphosphate + CMP-3-deoxy-D-manno-octulosonate (R03351, EC 2.7.7.38). Catalysed by 3-deoxy-manno-octulosonate cytidylyltransferase (CMP-KDO synthetase): F543_16910.

## Reaction sequence 4
(1) D-Glucose 1-phosphate => dTDP-glucose. dTTP + D-Glucose 1-phosphate <=> Diphosphate + dTDP-glucose (R02328, EC 2.7.7.24). Catalysed by glucose-1-phosphate thymidylyltransferase: F543_3910.
(2) dTDP-glucose => dTDP-4-oxo-6-deoxy-D-glucose. dTDP-glucose <=> dTDP-4-oxo-6-deoxy-D-glucose + H2O (R06513, EC 4.2.1.46). Catalysed by dTDP-glucose 4,6-dehydratase: F543_3900.
(3) dTDP-4-oxo-6-deoxy-D-glucose <=> dTDP-4-dehydro-beta-L-rhamnose (R06514, EC 5.1.3.13). Catalysed by dTDP-4-dehydrorhamnose 3,5-epimerase: F543_3930.
(4) dTDP-4-dehydro-beta-L-rhamnose => dTDP-L-rhamnose. dTDP-L-rhamnose + NADP+ <=> dTDP-4-dehydro-beta-L-rhamnose + NADPH + H+ (R02777, EC 1.1.1.133). Catalysed by dTDP-4-dehydrorhamnose reductase: F543_3920.

## Reaction sequence 5
(1) D-Glucose 1-phosphate => dTDP-glucose. Reaction R02328 (F543_3910), as in step 1 of reaction sequence 4.
(2) dTDP-glucose => dTDP-4-oxo-6-deoxy-D-glucose. Reaction R06513 (F543_3900), as in step 2 of reaction sequence 4.
(3) dTDP-4-oxo-6-deoxy-D-glucose => dTDP-4-amino-4,6-dideoxy-D-galactose. dTDP-4-amino-4,6-dideoxy-D-galactose + 2-Oxoglutarate <=> dTDP-4-oxo-6-deoxy-D-glucose + L-Glutamate (R04438, EC 2.6.1.59). Catalysed by dTDP-4-amino-4,6-dideoxygalactose transaminase: F543_20320.
(4) dTDP-4-amino-4,6-dideoxy-D-galactose => dTDP-4-acetamido-4,6-dideoxy-alpha-D-galactose. Acetyl-CoA + dTDP-4-amino-4,6-dideoxy-D-galactose <=> CoA + dTDP-4-acetamido-4,6-dideoxy-alpha-D-galactose (R10142, EC 2.3.1.210). Catalysed by dTDP-4-amino-4,6-dideoxy-D-galactose acyltransferase: F543_3280.

## Reaction sequence 6
(1) UDP-N-acetyl-alpha-D-glucosamine <=> UDP-N-acetyl-D-mannosamine (R00420, EC 5.1.3.14). Catalysed by UDP-N-acetylglucosamine 2-epimerase (non-hydrolysing): F543_3300.
(2) UDP-N-acetyl-D-mannosamine => UDP-N-acetyl-D-mannosaminouronate. UDP-N-acetyl-D-mannosamine + 2 NAD+ + H2O <=> UDP-N-acetyl-D-mannosaminouronate + 2 NADH + 2 H+ (R03317, EC 1.1.1.336). Catalysed by UDP-N-acetyl-D-mannosaminuronic acid dehydrogenase: F543_3290.

## Reaction sequence 7 (genes listed for only part of it)
(1) Sedoheptulose 7-phosphate <=> D-glycero-alpha-D-manno-Heptose 7-phosphate (R09769, EC 5.3.1.28). Catalysed by D-sedoheptulose 7-phosphate isomerase: F543_9400.
(2) D-glycero-alpha-D-manno-Heptose 7-phosphate => D-glycero-alpha-D-manno-Heptose 1,7-bisphosphate. Reaction R09770. No gene is listed for this step.
(3) D-glycero-alpha-D-manno-Heptose 1,7-bisphosphate => D-glycero-alpha-D-manno-Heptose 1-phosphate. D-glycero-alpha-D-manno-Heptose 1,7-bisphosphate + H2O <=> D-glycero-alpha-D-manno-Heptose 1-phosphate + Orthophosphate (R09771, EC 3.1.3.83). Catalysed by D-glycero-D-manno-heptose 1,7-bisphosphate phosphatase: F543_10190.
(4) D-glycero-alpha-D-manno-Heptose 1-phosphate => GDP-D-glycero-alpha-D-manno-heptose. Reaction R09772. No gene is listed for this step.

## Reaction sequence 8 (genes listed for only part of it)
(1) D-Fructose 6-phosphate <=> D-Mannose 6-phosphate. D-Mannose 6-phosphate <=> D-Fructose 6-phosphate (R00772, EC 5.3.1.8). Catalysed by mannose-6-phosphate isomerase: F543_3550.
(2) D-Mannose 6-phosphate <=> D-Mannose 1-phosphate (R01818, EC 5.4.2.8). Catalysed by phosphomannomutase: F543_3270.
(3) D-Mannose 1-phosphate => GDP-mannose. Reaction R00885. No gene is listed for this step.

## Further reactions
* N-Acetylneuraminate <=> CMP-N-acetylneuraminate. CTP + N-Acetylneuraminate <=> Diphosphate + CMP-N-acetylneuraminate (R01117, EC 2.7.7.43). Catalysed by N-acylneuraminate cytidylyltransferase: F543_7540.
* 1,6-Anhydro-N-acetyl-beta-muramate => N-Acetylmuramic acid 6-phosphate. ATP + 1,6-Anhydro-N-acetyl-beta-muramate + H2O <=> ADP + N-Acetylmuramic acid 6-phosphate (R12755, EC 2.7.1.170). Catalysed by anhydro-N-acetylmuramic acid kinase: F543_10250.
* D-Glucose 1-phosphate => UDP-glucose. UTP + D-Glucose 1-phosphate <=> Diphosphate + UDP-glucose (R00289, EC 2.7.7.9). Catalysed by UTP--glucose-1-phosphate uridylyltransferase: F543_12180.
* UDP-glucose <=> UDP-alpha-D-galactose (R00291, EC 5.1.3.2). Catalysed by UDP-glucose 4-epimerase: F543_17610.
* D-Glucose 1-phosphate => ADP-glucose. ATP + D-Glucose 1-phosphate <=> Diphosphate + ADP-glucose (R00948, EC 2.7.7.27). Catalysed by glucose-1-phosphate adenylyltransferase: F543_11090.
* alpha-D-Glucose 6-phosphate <=> D-Fructose 6-phosphate (R13199, EC 5.3.1.9). Catalysed by glucose-6-phosphate isomerase: F543_5400.
* D-Fructose => D-Fructose 6-phosphate. ATP + D-Fructose <=> ADP + D-Fructose 6-phosphate (R00760, EC 2.7.1.4). Catalysed by fructokinase: F543_3850.

Name of this pathway: Biosynthesis of nucleotide sugars - Bibersteinia trehalosi USDA-ARS-USMARC-189
KEGG pathway btrh01250
Class: Pathway map

## Modules complete in this genome
* CMP-KDO biosynthesis, ribulose-5P => CMP-KDO (M00063)
* ADP-LDmanHep biosynthesis, sedoheptulose-7P => ADP-LDmanHep (M00064)
* dTDP-L-Rha biosynthesis, Glc-1P => dTDP-L-Rha (M00793)
* UDP-GlcNAc biosynthesis, prokaryotes, Fru-6P => UDP-GlcNAc (M00909)
* UDP-MurNAc biosynthesis, Fru-6P => UDP-MurNAc (M00995)
* UDP-ManNAcA biosynthesis, UDP-GlcNAc => UDP-ManNAcA (M01014)
* dTDP-D-Fuc4NAc biosynthesis, Glc-1P => dTDP-D-Fuc4NAc (M01025)
